beta-Alanine metabolism in an organism or community that the file does not name
Subsystem of bh_ungapfilled_model (hariszaf/metabolic_toy_model), a genome-scale metabolic model of an organism or community that the file does not name. It holds 3 reactions and 3 genes.
The model file names no subsystems; reactions are grouped by the subsystem or pathway that their identifiers have in BiGG, VMH, KEGG or MetaCyc, so a group may be only a fragment of its pathway.

1. L-aspartate 1-carboxy-lyase (beta-alanine-forming), EC 4.1.1.11, 4.1.1.15
   L-Aspartate + H+ => CO2 + beta-Alanine  (cytosol)
   Genes: fig.6666666.990220.peg.758

2. 3-aminopropanal:NAD+ oxidoreductase, EC 1.2.1.-, 1.2.1.19, 1.2.1.3
   NADH + 2 H+ + beta-Alanine <=> H2O + NAD + 3-Aminopropanal  (cytosol)
   Genes: fig.6666666.990220.peg.1634

3. (R)-Pantoate:beta-alanine ligase (AMP-forming), EC 6.3.2.1
   ATP + beta-Alanine + Pantoate => PPi + AMP + 2 H+ + PAN  (cytosol)
   Genes: fig.6666666.990220.peg.757

Genes: fig.6666666.990220.peg.758, fig.6666666.990220.peg.1634, fig.6666666.990220.peg.757